72361.9 (emmamglass/ProbioticsAndWomensHealth): Xylene degradation
Organism: Bacillus vallismortis
4 reactions and 5 genes.
The model file names no subsystems; reactions are grouped by the subsystem or pathway that their identifiers have in BiGG, VMH, KEGG or MetaCyc, so a group may be only a fragment of its pathway.
Identifiers like bsu:BSU37540 are KEGG genes, often of other species, which seem to stand in for this genome's matching genes.

1. 2-Hydroxy-5-Methyl-Cis,Cis-Muconate 2-Oxo-5-Methyl-Cis-Muconate Isomerase, EC 5.3.2.-
   2-Hydroxy-5-methyl-cis,cis-muconate ⇌ 2-Oxo-5-methyl-cis-muconate  (cytosol)
   Genes: bsu:BSU37540 or bcew:DM40_3864

2. 4-Methylcatechol:oxygen 2,3-oxidoreductase(decyclizing), EC 1.13.11.2
   4-Methylcatechol + O2 → 2-Hydroxy-5-methyl-cis,cis-muconic semialdehyde + H+  (cytosol)
   Genes: bjs:MY9_0915 or bfd:NCTC4823_03858

3. 2-Hydroxy-5-methyl-cis,cis-muconic-semialdehyde formylhydrolase, EC 3.7.1.9
   H2O + 2-Hydroxy-5-methyl-cis,cis-muconic semialdehyde → 2-Hydroxy-cis-hex-2,4-dienoate + Formate + H+  (cytosol)
   Genes: pcar:PC2016_1616

4. 3-Methylcatechol:oxygen 2,3-oxidoreductase(decyclizing), EC 1.13.11.2
   3-Methylcatechol + O2 → 2-Hydroxy-6-oxo-hept-2,4-dienoate + H+  (cytosol)
   Genes: bjs:MY9_0915 or bfd:NCTC4823_03858

Genes: bsu:BSU37540, bcew:DM40_3864, bjs:MY9_0915, bfd:NCTC4823_03858, pcar:PC2016_1616